Pathway: Taurine and hypotaurine metabolism - Streptococcus suis SC84 (serotype 2)
KEGG pathway sss00430
Organism: Streptococcus suis SC84 (serotype 2) (Prokaryotes > Bacteria > Bacilli > Streptococcus)
The steps and any description are KEGG's general ones. This genome's genes are matched to them by orthology.
Class: Metabolism > Metabolism of other amino acids

[Phosphate acetyltransferase-acetate kinase pathway, acetyl-CoA => acetate (module M00579, complete in this genome)]
(1) Acetyl-CoA <=> Acetyl phosphate. Acetyl-CoA + Orthophosphate <=> CoA + Acetyl phosphate (R00230, EC 2.3.1.8). Catalysed by phosphate acetyltransferase: pta (SSUSC84_0956).
(2) Acetyl phosphate <=> Acetate. ATP + Acetate <=> ADP + Acetyl phosphate (R00315, EC 2.7.2.1). Catalysed by acetate kinase: ackA (SSUSC84_0129).

[Modules complete in this genome]
- Phosphate acetyltransferase-acetate kinase pathway, acetyl-CoA => acetate (M00579)
